Peptidoglycan biosynthesis in Anabaena cylindrica (strain ATCC 27899 / PCC 7122)
Subsystem of Path2Models BMID000000142405, a genome-scale metabolic model of Anabaena cylindrica (strain ATCC 27899 / PCC 7122). It holds 14 reactions and 10 genes.
The model assigns no subsystems; reactions are grouped by the KEGG pathway of their KEGG reaction, so a group may be only a fragment of its pathway. Arrows are two-way because the pipeline did not curate directions.

1. UDP-N-acetylmuramoyl-L-alanyl-D-glutamyl-meso-2,6-diaminoheptanedioate:D-alanyl-D-alanine ligase(ADP-forming) (MNXR5251_i), EC 6.3.2.10, 6.3.2.15
   H(+) + UDP-N-acetylmuramoyl-L-alanyl-D-glutamyl-6-carboxy-L-lysyl-D-alanyl-D-alanine + ADP + phosphate ⇌ UDP-N-acetylmuramoyl-L-alanyl-D-gamma-glutamyl-meso-2,6-diaminoheptanedioate(4-) + ATP + D-alanyl-D-alanine  (intracellular)
   Genes: Anacy_1953

2. D-alanine:D-alanine ligase (ADP-forming) (MNXR614_i), EC 6.3.2.4
   H(+) + D-alanyl-D-alanine + ADP + phosphate ⇌ 2 D-alanine zwitterion + ATP  (intracellular)
   Genes: Anacy_2243

3. UDP-N-acetylmuramoyl-L-alanyl-D-glutamyl-L-lysine:alanyl-D-alanine ligase (ADP-forming) (MNXR56012_i), EC 6.3.2.10
   H(+) + ADP + UDP-N-acetyl-alpha-D-muramoyl-L-alanyl-gamma-D-glutamyl-L-lysyl-D-alanyl-D-alanine + phosphate ⇌ ATP + D-alanyl-D-alanine + UDP-N-acetylmuramoyl-L-alanyl-D-gamma-glutamyl-L-lysine(3-)  (intracellular)
   Genes: Anacy_1953

4. UDP-N-acetylmuramoyl-L-alanyl-D-glutamate:(L)-meso-2,6-diaminoheptanedioate gamma-ligase (ADP-forming) (MNXR5186_i), EC 6.3.2.13
   H(+) + UDP-N-acetylmuramoyl-L-alanyl-D-gamma-glutamyl-meso-2,6-diaminoheptanedioate(4-) + ADP + phosphate ⇌ ATP + meso-2,6-diaminopimelic acid dizwitterion + UDP-N-acetylmuramoyl-L-alanyl-D-glutamate(4-)  (intracellular)
   Genes: Anacy_3204

5. UDP-N-acetylmuramoyl-L-alanine:D-glutamate ligase(ADP-forming) (MNXR5205_i), EC 6.3.2.9
   H(+) + ADP + phosphate + UDP-N-acetylmuramoyl-L-alanyl-D-glutamate(4-) ⇌ UDP-N-acetylmuramoyl-L-alaninate(3-) + ATP + D-glutamate  (intracellular)
   Genes: Anacy_2275

6. UDP-N-acetylmuramate:L-alanine ligase (ADP-forming) (MNXR55986_i), EC 6.3.2.8
   H(+) + UDP-N-acetylmuramoyl-L-alaninate(3-) + ADP + phosphate ⇌ ATP + L-alanine zwitterion + UDP-N-acetyl-alpha-D-muramate  (intracellular)
   Genes: Anacy_0262

7. UDP-N-acetylmuramate:NADP+ oxidoreductase (MNXR56251_i), EC 1.1.1.158
   H(+) + NADH(2-) + UDP-N-acetyl-3-O-(1-carboxylatovinyl)-alpha-D-glucosamine ⇌ UDP-N-acetyl-alpha-D-muramate + NAD(+)  (intracellular)
   Genes: Anacy_0261

8. UDP-N-acetylmuramate:NADP+ oxidoreductase (MNXR55988_i), EC 1.1.1.158
   H(+) + UDP-N-acetyl-3-O-(1-carboxylatovinyl)-alpha-D-glucosamine + NADPH ⇌ NADP(+) + UDP-N-acetyl-alpha-D-muramate  (intracellular)
   Genes: Anacy_0261

9. undecaprenyl-diphosphate phosphohydrolase (MNXR56541_i), EC 3.6.1.27
   H2O + Undecaprenyl diphosphate ⇌ H(+) + ditrans,octacis-undecaprenyl phosphate + phosphate  (intracellular)
   Genes: Anacy_4873

10. UDPMurAc(oyl-L-Ala-D-gamma-Glu-L-Lys-D-Ala-D-Ala):undecaprenyl-phosphate phospho-N-acetylmuramoyl-pentapeptide-transferase (MNXR59903_i), EC 2.7.8.13
   undecaprenyldiphosphonato-N-acetylmuramoyl-L-alanyl-D-gamma-glutamyl-L-lysyl-D-alanyl-D-alanine + UMP(2-) ⇌ UDP-N-acetyl-alpha-D-muramoyl-L-alanyl-gamma-D-glutamyl-L-lysyl-D-alanyl-D-alanine + ditrans,octacis-undecaprenyl phosphate  (intracellular)
   Genes: Anacy_1582

11. UDP-N-acetylmuramoyl-L-alanyl-gamma-D-glutamyl-meso-2,6-diaminopimeloyl-D-alanyl-D-alanine:undecaprenyl-phosphate phospho-N-acetylmuramoyl-pentapeptide-transferase (MNXR36199_i), EC 2.7.8.13
   UDP-N-acetylmuramoyl-L-alanyl-D-glutamyl-6-carboxy-L-lysyl-D-alanyl-D-alanine + ditrans,octacis-undecaprenyl phosphate ⇌ N-acetylmuramoyl-L-alanyl-D-glutamyl-meso-2,6-diaminopimelyl-D-alanyl-D-alanine-diphosphoundecaprenol + UMP(2-)  (intracellular)
   Genes: Anacy_1582

12. UDP-N-acetyl-D-glucosamine:undecaprenyl-diphospho-N-acetylmuramoyl-L-alanyl-gamma-D-glutamyl-meso-2,6-diaminopimeloyl-D-alanyl-D-alanine 4-beta-N-acetylglucosaminlytransferase (MNXR55985_i), EC 2.4.1.227
   H(+) + N-acetylmuramoyl-L-alanyl-D-glutamyl-meso-2,6-diaminopimelyl-D-alanyl-D-alanine-diphosphoundecaprenyl-N-acetylglucosamine + UDP ⇌ N-acetylmuramoyl-L-alanyl-D-glutamyl-meso-2,6-diaminopimelyl-D-alanyl-D-alanine-diphosphoundecaprenol + UDP-N-acetyl-alpha-D-glucosamine(2-)  (intracellular)
   Genes: Anacy_3725

13. Phosphoenolpyruvate:UDP-N-acetyl-D-glucosamine 1-carboxyvinyl-transferase (MNXR55980_i), EC 2.5.1.7
   UDP-N-acetyl-alpha-D-glucosamine(2-) + phosphoenolpyruvate ⇌ UDP-N-acetyl-3-O-(1-carboxylatovinyl)-alpha-D-glucosamine + phosphate  (intracellular)
   Genes: Anacy_4470

14. UDP-N-acetyl-D-glucosamine:N-acetyl-alpha-D-muramyl(oyl-L-Ala-gamma-D-Glu-L-Lys-D-Ala-D-Ala)-diphosphoundecaprenol 4-beta-N-acetylglucosaminlytransferase (MNXR55984_i), EC 2.4.1.227
   H(+) + undecaprenyldiphosphonato-N-acetyl-(N-acetylglucosaminyl)muramoyl-L-alanyl-gamma-D-glutamyl-L-lysyl-D-alanyl-D-alanine + UDP ⇌ undecaprenyldiphosphonato-N-acetylmuramoyl-L-alanyl-D-gamma-glutamyl-L-lysyl-D-alanyl-D-alanine + UDP-N-acetyl-alpha-D-glucosamine(2-)  (intracellular)
   Genes: Anacy_3725